Inositol phosphate metabolism in Bacillus cereus HuA2 9
Subsystem of AGORA2 Bacillus cereus HuA2 9, a genome-scale metabolic model of Bacillus cereus HuA2 9, version 2.01. It holds 11 reactions and 8 genes.

1. Myo-Inositol 1-Phosphatase (MI1PP), EC 3.1.3.25
   H2O + 1D-myo-inositol 1-phosphate(2-) → myo-inositol + phosphate  (cytosol)
   Genes: IG9_RS07790

2. inositol 2 dehydrogenase (INS2D), EC 1.1.1.18
   myo-inositol + NAD+ → 2-Inosose + H+ + NADH  (cytosol)
   Genes: WP_001101870.1

3. 2-Inosose dehydratase (2INSD), EC 4.2.1.44
   2-Inosose → D-2,3-Diketo 4-deoxy-epi-inositol + H2O  (cytosol)
   Genes: IG9_RS04325

4. D-2,3-Diketo 4-deoxy-epi-inositol dehydratase (DKDID), EC 3.7.1
   D-2,3-Diketo 4-deoxy-epi-inositol + H2O → 2-deoxy-5-keto-D-gluconic acid + H+  (cytosol)
   Genes: IG9_RS04330

5. 5-deoxy-glucuronate isomerase (EC 5.3.1.-) (5DGCLURI), EC 5.3.1.30
   5-Deoxy glucuronic acid ⇌ 2-deoxy-5-keto-D-gluconic acid  (cytosol)
   Genes: IG9_RS04315

6. 2-Deoxy-5-Keto-D-gluconate kinase (D5KGK), EC 2.7.1.92
   ATP + 2-deoxy-5-keto-D-gluconic acid → ADP + 6-phosphonato-5-dehydro-2-deoxy-D-gluconate(3-) + H+  (cytosol)
   Genes: IG9_RS04340 and IG9_RS04315

7. 2-Deoxy-5-keto-D-gluconate 6-phosphate aldolase (D5KGPA), EC 4.1.2.29
   6-phosphonato-5-dehydro-2-deoxy-D-gluconate(3-) → Dihydroxyacetone phosphate + 3-oxopropanoate  (cytosol)
   Genes: IG9_RS04320

8. D-2,3-Dikety 4-deoxy-epi-inisitol dehydratase (DKDID2), EC 3.7.1.22
   D-2,3-Diketo 4-deoxy-epi-inositol + H2O → 5-Deoxy glucuronic acid + H+  (cytosol)
   Genes: IG9_RS04330

9. Myo-Inositol 3-Phosphatase (MI3PP), EC 3.1.3.25
   H2O + 1D-myo-inositol 3-phosphate(2-) → myo-inositol + phosphate  (cytosol)
   Genes: IG9_RS07790

10. Myo-Inositol 4-Phosphatase (MI4PP), EC 3.1.3.25
   H2O + 1D-myo-inositol 4-phosphate(2-) → myo-inositol + phosphate  (cytosol)
   Genes: IG9_RS07790

11. ATP:1-phosphatidyl-1D-myo-inositol-4-phosphate 5-phosphotransferase (PMIPPT)
   ATP + 1-phosphatidyl-1D-myo-inositol 4-phosphate(3-) ⇌ ADP + H+ + phosphatidylinositol 4,5-bisphosphate  (cytosol)
   Genes: WP_002138327.1

Genes: IG9_RS04325, IG9_RS04315, IG9_RS04340, IG9_RS04320, IG9_RS04330, WP_001101870.1, IG9_RS07790, WP_002138327.1